One subsystem of Phenylobacterium-zucineum (paromita98/RECONSTRUCTION-OF-GENOME-SCALE-METABOLIC-MODEL), a genome-scale metabolic model of Phenylobacterium zucineum: 9 reactions and 1 gene.

1. L-Arabinono-1,5-lactone lactonohydrolase, EC 3.1.1.17
   H2O + L-Arabinono-1,5-lactone => H+ + L-Arabinonate  (cytosol)

2. L-Gulono-1,4-lactone lactonohydrolase, EC 3.1.1.17
   H2O + L-Gulonolactone <=> H+ + Gulonate  (cytosol)
   KEGG R02933; MetaNetX MNXR100250

3. epsilon-Caprolactone lactonohydrolase, EC 3.1.1.17
   H2O + 2-Oxepanone => H+ + 6-Hydroxyhexanoate  (cytosol)
   KEGG R03751; MetaNetX MNXR108397

4. L-Dehydroascorbate lactonohydrolase, EC 3.1.1.17
   H2O + Dehydroascorbate => 2,3-Dioxo-L-gulonate  (cytosol)
   KEGG R04785; MetaNetX MNXR97151

5. D-glucose:ubiquinone oxidoreductase, EC 1.1.5.2
   D-Glucose + Q => Gluconolactone + QH2  (cytosol)
   Genes: NC_011144_1_1792617_1794992

6. D-Glucono-1,5-lactone lactonohydrolase, EC 3.1.1.17
   H2O + Gluconolactone => H+ + GLCN  (cytosol)
   KEGG R01519; MetaNetX MNXR107037

7. D-Gluconate:(acceptor) 2-oxidoreductase, EC 1.1.99.3
   H+ + FAD + GLCN => FADH2 + 2-Dehydro-D-gluconate  (cytosol)
   KEGG R01741; MetaNetX MNXR107149

8. D-glucose:ubiquinone oxidoreductase, EC 1.1.5.2
   beta-D-Glucose + Q => Gluconolactone + QH2  (cytosol)
   Genes: NC_011144_1_1792617_1794992

9. D-glucose:ubiquinone oxidoreductase, EC 1.1.5.2
   Q + ALPHA-D-GLUCOSE => Gluconolactone + QH2  (cytosol)
   Genes: NC_011144_1_1792617_1794992

Subsystem: L-ascorbate biosynthesis VI (engineered pathway)